cochliobolus_maize_leaf_community (niazchebuet/mazie_CH): Nicotinate and nicotinamide metabolism (part 4 of 7)
Organism: an organism or community that the file does not name
61 reactions and 123 genes.
The model file names no subsystems; reactions are grouped by the subsystem or pathway that their identifiers have in BiGG, VMH, KEGG or MetaCyc, so a group may be only a fragment of its pathway.

39. NADP+ 2'-phosphohydrolase (R00118[p])
   H2O + NADP => Orthophosphate + NAD  (compartment p)
   Genes: GRMZM2G173724 or GRMZM2G386998 or GRMZM2G173724 or GRMZM2G138698 or GRMZM2G173724 or GRMZM5G829476 or GRMZM2G173724 or GRMZM5G868679 or GRMZM2G173724 or GRMZM2G335126 or GRMZM2G173724 or GRMZM2G157027 or GRMZM2G173724 or GRMZM2G134054 or GRMZM2G173724 or GRMZM2G136453 or GRMZM2G173724 or GRMZM2G315848 or GRMZM2G173724 or GRMZM2G073860 or GRMZM2G173724 or GRMZM2G341379 or GRMZM2G173724 or GRMZM2G003059 or GRMZM2G173724 or GRMZM5G831009 or GRMZM2G173724 or GRMZM5G839794 or GRMZM2G173724 or AC211394.4_FGP004 or GRMZM2G173724 or GRMZM2G110063 or GRMZM2G173724 or GRMZM2G141277 or GRMZM2G173724 or GRMZM2G050201 or GRMZM2G173724 or AC196779.3_FGP003 or GRMZM2G173724 or GRMZM2G103526 or GRMZM2G173724 or GRMZM2G371793 or GRMZM2G173724 or GRMZM2G001508 or GRMZM2G173724 or GRMZM2G077466 or GRMZM2G173724 or GRMZM2G404769 or GRMZM2G173724 or GRMZM2G014193 or GRMZM2G173724 or GRMZM2G141584 or GRMZM2G173724 or GRMZM2G109071 or GRMZM2G173724 or GRMZM2G111425 or GRMZM2G173724 or GRMZM5G839422 or GRMZM2G173724 or GRMZM2G097533 or GRMZM2G173724 or GRMZM2G057140 or GRMZM2G173724 or GRMZM2G093101 or GRMZM2G173724 or AC202435.3_FGP003 or GRMZM2G173724 or GRMZM2G152447 or GRMZM2G173724 or GRMZM2G152477 or GRMZM2G173724 or GRMZM2G017223 or GRMZM2G173724 or GRMZM2G454018 or GRMZM2G173724 or GRMZM2G174549 or GRMZM2G173724 or GRMZM2G022997 or GRMZM2G173724 or GRMZM2G351232 or GRMZM2G173724 or GRMZM2G151967 or GRMZM2G386998 or GRMZM2G138698 or GRMZM2G386998 or GRMZM5G829476 or GRMZM2G386998 or GRMZM5G868679 or GRMZM2G386998 or GRMZM2G335126 or GRMZM2G386998 or GRMZM2G157027 or GRMZM2G386998 or GRMZM2G134054 or GRMZM2G386998 or GRMZM2G136453 or GRMZM2G386998 or GRMZM2G315848 or GRMZM2G386998 or GRMZM2G073860 or GRMZM2G386998 or GRMZM2G341379 or GRMZM2G386998 or GRMZM2G003059 or GRMZM2G386998 or GRMZM5G831009 or GRMZM2G386998 or GRMZM5G839794 or GRMZM2G386998 or AC211394.4_FGP004 or GRMZM2G386998 or GRMZM2G110063 or GRMZM2G386998 or GRMZM2G141277 or GRMZM2G386998 or GRMZM2G050201 or GRMZM2G386998 or AC196779.3_FGP003 or GRMZM2G386998 or GRMZM2G103526 or GRMZM2G386998 or GRMZM2G371793 or GRMZM2G386998 or GRMZM2G001508 or GRMZM2G386998 or GRMZM2G077466 or GRMZM2G386998 or GRMZM2G404769 or GRMZM2G386998 or GRMZM2G014193 or GRMZM2G386998 or GRMZM2G141584 or GRMZM2G386998 or GRMZM2G109071 or GRMZM2G386998 or GRMZM2G111425 or GRMZM2G386998 or GRMZM5G839422 or GRMZM2G386998 or GRMZM2G097533 or GRMZM2G386998 or GRMZM2G057140 or GRMZM2G386998 or GRMZM2G093101 or GRMZM2G386998 or AC202435.3_FGP003 or GRMZM2G386998 or GRMZM2G152447 or GRMZM2G386998 or GRMZM2G152477 or GRMZM2G386998 or GRMZM2G017223 or GRMZM2G386998 or GRMZM2G454018 or GRMZM2G386998 or GRMZM2G174549 or GRMZM2G386998 or GRMZM2G022997 or GRMZM2G386998 or GRMZM2G351232 or GRMZM2G386998 or GRMZM2G151967 or GRMZM2G138698 or GRMZM5G829476 or GRMZM2G138698 or GRMZM5G868679 or GRMZM2G138698 or GRMZM2G335126 or GRMZM2G138698 or GRMZM2G157027 or GRMZM2G138698 or GRMZM2G134054 or GRMZM2G138698 or GRMZM2G136453 or GRMZM2G138698 or GRMZM2G315848 or GRMZM2G138698 or GRMZM2G073860 or GRMZM2G138698 or GRMZM2G341379 or GRMZM2G138698 or GRMZM2G003059 or GRMZM2G138698 or GRMZM5G831009 or GRMZM2G138698 or GRMZM5G839794 or GRMZM2G138698 or AC211394.4_FGP004 or GRMZM2G138698 or GRMZM2G110063 or GRMZM2G138698 or GRMZM2G141277 or GRMZM2G138698 or GRMZM2G050201 or GRMZM2G138698 or AC196779.3_FGP003 or GRMZM2G138698 or GRMZM2G103526 or GRMZM2G138698 or GRMZM2G371793 or GRMZM2G138698 or GRMZM2G001508 or GRMZM2G138698 or GRMZM2G077466 or GRMZM2G138698 or GRMZM2G404769 or GRMZM2G138698 or GRMZM2G014193 or GRMZM2G138698 or GRMZM2G141584 or GRMZM2G138698 or GRMZM2G109071 or GRMZM2G138698 or GRMZM2G111425 or GRMZM2G138698 or GRMZM5G839422 or GRMZM2G138698 or GRMZM2G097533 or GRMZM2G138698 or GRMZM2G057140 or GRMZM2G138698 or GRMZM2G093101 or GRMZM2G138698 or AC202435.3_FGP003 or GRMZM2G138698 or GRMZM2G152447 or GRMZM2G138698 or GRMZM2G152477 or GRMZM2G138698 or GRMZM2G017223 or GRMZM2G138698 or GRMZM2G454018 or GRMZM2G138698 or GRMZM2G174549 or GRMZM2G138698 or GRMZM2G022997 or GRMZM2G138698 or GRMZM2G351232 or GRMZM2G138698 or GRMZM2G151967 or GRMZM5G829476 or GRMZM5G868679 or GRMZM5G829476 or GRMZM2G335126 or GRMZM5G829476 or GRMZM2G157027 or GRMZM5G829476 or GRMZM2G134054 or GRMZM5G829476 or GRMZM2G136453 or GRMZM5G829476 or GRMZM2G315848 or GRMZM5G829476 or GRMZM2G073860 or GRMZM5G829476 or GRMZM2G341379 or GRMZM5G829476 or GRMZM2G003059 or GRMZM5G829476 or GRMZM5G831009 or GRMZM5G829476 or GRMZM5G839794 or GRMZM5G829476 or AC211394.4_FGP004 or GRMZM5G829476 or GRMZM2G110063 or GRMZM5G829476 or GRMZM2G141277 or GRMZM5G829476 or GRMZM2G050201 or GRMZM5G829476 or AC196779.3_FGP003 or GRMZM5G829476 or GRMZM2G103526 or GRMZM5G829476 or GRMZM2G371793 or GRMZM5G829476 or GRMZM2G001508 or GRMZM5G829476 or GRMZM2G077466 or GRMZM5G829476 or GRMZM2G404769 or GRMZM5G829476 or GRMZM2G014193 or GRMZM5G829476 or GRMZM2G141584 or GRMZM5G829476 or GRMZM2G109071 or GRMZM5G829476 or GRMZM2G111425 or GRMZM5G829476 or GRMZM5G839422 or GRMZM5G829476 or GRMZM2G097533 or GRMZM5G829476 or GRMZM2G057140 or GRMZM5G829476 or GRMZM2G093101 or GRMZM5G829476 or AC202435.3_FGP003 or GRMZM5G829476 or GRMZM2G152447 or GRMZM5G829476 or GRMZM2G152477 or GRMZM5G829476 or GRMZM2G017223 or GRMZM5G829476 or GRMZM2G454018 or GRMZM5G829476 or GRMZM2G174549 or GRMZM5G829476 or GRMZM2G022997 or GRMZM5G829476 or GRMZM2G351232 or GRMZM5G829476 or GRMZM2G151967 or GRMZM5G868679 or GRMZM2G335126 or GRMZM5G868679 or GRMZM2G157027 or GRMZM5G868679 or GRMZM2G134054 or GRMZM5G868679 or GRMZM2G136453 or GRMZM5G868679 or GRMZM2G315848 or GRMZM5G868679 or GRMZM2G073860 or GRMZM5G868679 or GRMZM2G341379 or GRMZM5G868679 or GRMZM2G003059 or GRMZM5G868679 or GRMZM5G831009 or GRMZM5G868679 or GRMZM5G839794 or GRMZM5G868679 or AC211394.4_FGP004 or GRMZM5G868679 or GRMZM2G110063 or GRMZM5G868679 or GRMZM2G141277 or GRMZM5G868679 or GRMZM2G050201 or GRMZM5G868679 or AC196779.3_FGP003 or GRMZM5G868679 or GRMZM2G103526 or GRMZM5G868679 or GRMZM2G371793 or GRMZM5G868679 or GRMZM2G001508 or GRMZM5G868679 or GRMZM2G077466 or GRMZM5G868679 or GRMZM2G404769 or GRMZM5G868679 or GRMZM2G014193 or GRMZM5G868679 or GRMZM2G141584 or GRMZM5G868679 or GRMZM2G109071 or GRMZM5G868679 or GRMZM2G111425 or GRMZM5G868679 or GRMZM5G839422 or GRMZM5G868679 or GRMZM2G097533 or GRMZM5G868679 or GRMZM2G057140 or GRMZM5G868679 or GRMZM2G093101 or GRMZM5G868679 or AC202435.3_FGP003 or GRMZM5G868679 or GRMZM2G152447 or GRMZM5G868679 or GRMZM2G152477 or GRMZM5G868679 or GRMZM2G017223 or GRMZM5G868679 or GRMZM2G454018 or GRMZM5G868679 or GRMZM2G174549 or GRMZM5G868679 or GRMZM2G022997 or GRMZM5G868679 or GRMZM2G351232 or GRMZM5G868679 or GRMZM2G151967 or GRMZM2G335126 or GRMZM2G157027 or GRMZM2G335126 or GRMZM2G134054 or GRMZM2G335126 or GRMZM2G136453 or GRMZM2G335126 or GRMZM2G315848 or GRMZM2G335126 or GRMZM2G073860 or GRMZM2G335126 or GRMZM2G341379 or GRMZM2G335126 or GRMZM2G003059 or GRMZM2G335126 or GRMZM5G831009 or GRMZM2G335126 or GRMZM5G839794 or GRMZM2G335126 or AC211394.4_FGP004 or GRMZM2G335126 or GRMZM2G110063 or GRMZM2G335126 or GRMZM2G141277 or GRMZM2G335126 or GRMZM2G050201 or GRMZM2G335126 or AC196779.3_FGP003 or GRMZM2G335126 or GRMZM2G103526 or GRMZM2G335126 or GRMZM2G371793 or GRMZM2G335126 or GRMZM2G001508 or GRMZM2G335126 or GRMZM2G077466 or GRMZM2G335126 or GRMZM2G404769 or GRMZM2G335126 or GRMZM2G014193 or GRMZM2G335126 or GRMZM2G141584 or GRMZM2G335126 or GRMZM2G109071 or GRMZM2G335126 or GRMZM2G111425 or GRMZM2G335126 or GRMZM5G839422 or GRMZM2G335126 or GRMZM2G097533 or GRMZM2G335126 or GRMZM2G057140 or GRMZM2G335126 or GRMZM2G093101 or GRMZM2G335126 or AC202435.3_FGP003 or GRMZM2G335126 or GRMZM2G152447 or GRMZM2G335126 or GRMZM2G152477 or GRMZM2G335126 or GRMZM2G017223 or GRMZM2G335126 or GRMZM2G454018 or GRMZM2G335126 or GRMZM2G174549 or GRMZM2G335126 or GRMZM2G022997 or GRMZM2G335126 or GRMZM2G351232 or GRMZM2G335126 or GRMZM2G151967 or GRMZM2G157027 or GRMZM2G134054 or GRMZM2G157027 or GRMZM2G136453 or GRMZM2G157027 or GRMZM2G315848 or GRMZM2G157027 or GRMZM2G073860 or GRMZM2G157027 or GRMZM2G341379 or GRMZM2G157027 or GRMZM2G003059 or GRMZM2G157027 or GRMZM5G831009 or GRMZM2G157027 or GRMZM5G839794 or GRMZM2G157027 or AC211394.4_FGP004 or GRMZM2G157027 or GRMZM2G110063 or GRMZM2G157027 or GRMZM2G141277 or GRMZM2G157027 or GRMZM2G050201 or GRMZM2G157027 or AC196779.3_FGP003 or GRMZM2G157027 or GRMZM2G103526 or GRMZM2G157027 or GRMZM2G371793 or GRMZM2G157027 or GRMZM2G001508 or GRMZM2G157027 or GRMZM2G077466 or GRMZM2G157027 or GRMZM2G404769 or GRMZM2G157027 or GRMZM2G014193 or GRMZM2G157027 or GRMZM2G141584 or GRMZM2G157027 or GRMZM2G109071 or GRMZM2G157027 or GRMZM2G111425 or GRMZM2G157027 or GRMZM5G839422 or GRMZM2G157027 or GRMZM2G097533 or GRMZM2G157027 or GRMZM2G057140 or GRMZM2G157027 or GRMZM2G093101 or GRMZM2G157027 or AC202435.3_FGP003 or GRMZM2G157027 or GRMZM2G152447 or GRMZM2G157027 or GRMZM2G152477 or GRMZM2G157027 or GRMZM2G017223 or GRMZM2G157027 or GRMZM2G454018 or GRMZM2G157027 or GRMZM2G174549 or GRMZM2G157027 or GRMZM2G022997 or GRMZM2G157027 or GRMZM2G351232 or GRMZM2G157027 or GRMZM2G151967 or GRMZM2G134054 or GRMZM2G136453 or GRMZM2G134054 or GRMZM2G315848 or GRMZM2G134054 or GRMZM2G073860 or GRMZM2G134054 or GRMZM2G341379 or GRMZM2G134054 or GRMZM2G003059 or GRMZM2G134054 or GRMZM5G831009 or GRMZM2G134054 or GRMZM5G839794 or GRMZM2G134054 or AC211394.4_FGP004 or GRMZM2G134054 or GRMZM2G110063 or GRMZM2G134054 or GRMZM2G141277 or GRMZM2G134054 or GRMZM2G050201 or GRMZM2G134054 or AC196779.3_FGP003 or GRMZM2G134054 or GRMZM2G103526 or GRMZM2G134054 or GRMZM2G371793 or GRMZM2G134054 or GRMZM2G001508 or GRMZM2G134054 or GRMZM2G077466 or GRMZM2G134054 or GRMZM2G404769 or GRMZM2G134054 or GRMZM2G014193 or GRMZM2G134054 or GRMZM2G141584 or GRMZM2G134054 or GRMZM2G109071 or GRMZM2G134054 or GRMZM2G111425 or GRMZM2G134054 or GRMZM5G839422 or GRMZM2G134054 or GRMZM2G097533 or GRMZM2G134054 or GRMZM2G057140 or GRMZM2G134054 or GRMZM2G093101 or GRMZM2G134054 or AC202435.3_FGP003 or GRMZM2G134054 or GRMZM2G152447 or GRMZM2G134054 or GRMZM2G152477 or GRMZM2G134054 or GRMZM2G017223 or GRMZM2G134054 or GRMZM2G454018 or GRMZM2G134054 or GRMZM2G174549 or GRMZM2G134054 or GRMZM2G022997 or GRMZM2G134054 or GRMZM2G351232 or GRMZM2G134054 or GRMZM2G151967 or GRMZM2G136453 or GRMZM2G315848 or GRMZM2G136453 or GRMZM2G073860 or GRMZM2G136453 or GRMZM2G341379 or GRMZM2G136453 or GRMZM2G003059 or GRMZM2G136453 or GRMZM5G831009 or GRMZM2G136453 or GRMZM5G839794 or GRMZM2G136453 or AC211394.4_FGP004 or GRMZM2G136453 or GRMZM2G110063 or GRMZM2G136453 or GRMZM2G141277 or GRMZM2G136453 or GRMZM2G050201 or GRMZM2G136453 or AC196779.3_FGP003 or GRMZM2G136453 or GRMZM2G103526 or GRMZM2G136453 or GRMZM2G371793 or GRMZM2G136453 or GRMZM2G001508 or GRMZM2G136453 or GRMZM2G077466 or GRMZM2G136453 or GRMZM2G404769 or GRMZM2G136453 or GRMZM2G014193 or GRMZM2G136453 or GRMZM2G141584 or GRMZM2G136453 or GRMZM2G109071 or GRMZM2G136453 or GRMZM2G111425 or GRMZM2G136453 or GRMZM5G839422 or GRMZM2G136453 or GRMZM2G097533 or GRMZM2G136453 or GRMZM2G057140 or GRMZM2G136453 or GRMZM2G093101 or GRMZM2G136453 or AC202435.3_FGP003 or GRMZM2G136453 or GRMZM2G152447 or GRMZM2G136453 or GRMZM2G152477 or GRMZM2G136453 or GRMZM2G017223 or GRMZM2G136453 or GRMZM2G454018 or GRMZM2G136453 or GRMZM2G174549 or GRMZM2G136453 or GRMZM2G022997 or GRMZM2G136453 or GRMZM2G351232 or GRMZM2G136453 or GRMZM2G151967 or GRMZM2G315848 or GRMZM2G073860 or GRMZM2G315848 or GRMZM2G341379 or GRMZM2G315848 or GRMZM2G003059 or GRMZM2G315848 or GRMZM5G831009 or GRMZM2G315848 or GRMZM5G839794 or GRMZM2G315848 or AC211394.4_FGP004 or GRMZM2G315848 or GRMZM2G110063 or GRMZM2G315848 or GRMZM2G141277 or GRMZM2G315848 or GRMZM2G050201 or GRMZM2G315848 or AC196779.3_FGP003 or GRMZM2G315848 or GRMZM2G103526 or GRMZM2G315848 or GRMZM2G371793 or GRMZM2G315848 or GRMZM2G001508 or GRMZM2G315848 or GRMZM2G077466 or GRMZM2G315848 or GRMZM2G404769 or GRMZM2G315848 or GRMZM2G014193 or GRMZM2G315848 or GRMZM2G141584 or GRMZM2G315848 or GRMZM2G109071 or GRMZM2G315848 or GRMZM2G111425 or GRMZM2G315848 or GRMZM5G839422 or GRMZM2G315848 or GRMZM2G097533 or GRMZM2G315848 or GRMZM2G057140 or GRMZM2G315848 or GRMZM2G093101 or GRMZM2G315848 or AC202435.3_FGP003 or GRMZM2G315848 or GRMZM2G152447 or GRMZM2G315848 or GRMZM2G152477 or GRMZM2G315848 or GRMZM2G017223 or GRMZM2G315848 or GRMZM2G454018 or GRMZM2G315848 or GRMZM2G174549 or GRMZM2G315848 or GRMZM2G022997 or GRMZM2G315848 or GRMZM2G351232 or GRMZM2G315848 or GRMZM2G151967 or GRMZM2G073860 or GRMZM2G341379 or GRMZM2G073860 or GRMZM2G003059 or GRMZM2G073860 or GRMZM5G831009 or GRMZM2G073860 or GRMZM5G839794 or GRMZM2G073860 or AC211394.4_FGP004 or GRMZM2G073860 or GRMZM2G110063 or GRMZM2G073860 or GRMZM2G141277 or GRMZM2G073860 or GRMZM2G050201 or GRMZM2G073860 or AC196779.3_FGP003 or GRMZM2G073860 or GRMZM2G103526 or GRMZM2G073860 or GRMZM2G371793 or GRMZM2G073860 or GRMZM2G001508 or GRMZM2G073860 or GRMZM2G077466 or GRMZM2G073860 or GRMZM2G404769 or GRMZM2G073860 or GRMZM2G014193 or GRMZM2G073860 or GRMZM2G141584 or GRMZM2G073860 or GRMZM2G109071 or GRMZM2G073860 or GRMZM2G111425 or GRMZM2G073860 or GRMZM5G839422 or GRMZM2G073860 or GRMZM2G097533 or GRMZM2G073860 or GRMZM2G057140 or GRMZM2G073860 or GRMZM2G093101 or GRMZM2G073860 or AC202435.3_FGP003 or GRMZM2G073860 or GRMZM2G152447 or GRMZM2G073860 or GRMZM2G152477 or GRMZM2G073860 or GRMZM2G017223 or GRMZM2G073860 or GRMZM2G454018 or GRMZM2G073860 or GRMZM2G174549 or GRMZM2G073860 or GRMZM2G022997 or GRMZM2G073860 or GRMZM2G351232 or GRMZM2G073860 or GRMZM2G151967 or GRMZM2G341379 or GRMZM2G003059 or GRMZM2G341379 or GRMZM5G831009 or GRMZM2G341379 or GRMZM5G839794 or GRMZM2G341379 or AC211394.4_FGP004 or GRMZM2G341379 or GRMZM2G110063 or GRMZM2G341379 or GRMZM2G141277 or GRMZM2G341379 or GRMZM2G050201 or GRMZM2G341379 or AC196779.3_FGP003 or GRMZM2G341379 or GRMZM2G103526 or GRMZM2G341379 or GRMZM2G371793 or GRMZM2G341379 or GRMZM2G001508 or GRMZM2G341379 or GRMZM2G077466 or GRMZM2G341379 or GRMZM2G404769 or GRMZM2G341379 or GRMZM2G014193 or GRMZM2G341379 or GRMZM2G141584 or GRMZM2G341379 or GRMZM2G109071 or GRMZM2G341379 or GRMZM2G111425 or GRMZM2G341379 or GRMZM5G839422 or GRMZM2G341379 or GRMZM2G097533 or GRMZM2G341379 or GRMZM2G057140 or GRMZM2G341379 or GRMZM2G093101 or GRMZM2G341379 or AC202435.3_FGP003 or GRMZM2G341379 or GRMZM2G152447 or GRMZM2G341379 or GRMZM2G152477 or GRMZM2G341379 or GRMZM2G017223 or GRMZM2G341379 or GRMZM2G454018 or GRMZM2G341379 or GRMZM2G174549 or GRMZM2G341379 or GRMZM2G022997 or GRMZM2G341379 or GRMZM2G351232 or GRMZM2G341379 or GRMZM2G151967 or GRMZM2G003059 or GRMZM5G831009 or GRMZM2G003059 or GRMZM5G839794 or GRMZM2G003059 or AC211394.4_FGP004 or GRMZM2G003059 or GRMZM2G110063 or GRMZM2G003059 or GRMZM2G141277 or GRMZM2G003059 or GRMZM2G050201 or GRMZM2G003059 or AC196779.3_FGP003 or GRMZM2G003059 or GRMZM2G103526 or GRMZM2G003059 or GRMZM2G371793 or GRMZM2G003059 or GRMZM2G001508 or GRMZM2G003059 or GRMZM2G077466 or GRMZM2G003059 or GRMZM2G404769 or GRMZM2G003059 or GRMZM2G014193 or GRMZM2G003059 or GRMZM2G141584 or GRMZM2G003059 or GRMZM2G109071 or GRMZM2G003059 or GRMZM2G111425 or GRMZM2G003059 or GRMZM5G839422 or GRMZM2G003059 or GRMZM2G097533 or GRMZM2G003059 or GRMZM2G057140 or GRMZM2G003059 or GRMZM2G093101 or GRMZM2G003059 or AC202435.3_FGP003 or GRMZM2G003059 or GRMZM2G152447 or GRMZM2G003059 or GRMZM2G152477 or GRMZM2G003059 or GRMZM2G017223 or GRMZM2G003059 or GRMZM2G454018 or GRMZM2G003059 or GRMZM2G174549 or GRMZM2G003059 or GRMZM2G022997 or GRMZM2G003059 or GRMZM2G351232 or GRMZM2G003059 or GRMZM2G151967 or GRMZM5G831009 or GRMZM5G839794 or GRMZM5G831009 or AC211394.4_FGP004 or GRMZM5G831009 or GRMZM2G110063 or GRMZM5G831009 or GRMZM2G141277 or GRMZM5G831009 or GRMZM2G050201 or GRMZM5G831009 or AC196779.3_FGP003 or GRMZM5G831009 or GRMZM2G103526 or GRMZM5G831009 or GRMZM2G371793 or GRMZM5G831009 or GRMZM2G001508 or GRMZM5G831009 or GRMZM2G077466 or GRMZM5G831009 or GRMZM2G404769 or GRMZM5G831009 or GRMZM2G014193 or GRMZM5G831009 or GRMZM2G141584 or GRMZM5G831009 or GRMZM2G109071 or GRMZM5G831009 or GRMZM2G111425 or GRMZM5G831009 or GRMZM5G839422 or GRMZM5G831009 or GRMZM2G097533 or GRMZM5G831009 or GRMZM2G057140 or GRMZM5G831009 or GRMZM2G093101 or GRMZM5G831009 or AC202435.3_FGP003 or GRMZM5G831009 or GRMZM2G152447 or GRMZM5G831009 or GRMZM2G152477 or GRMZM5G831009 or GRMZM2G017223 or GRMZM5G831009 or GRMZM2G454018 or GRMZM5G831009 or GRMZM2G174549 or GRMZM5G831009 or GRMZM2G022997 or GRMZM5G831009 or GRMZM2G351232 or GRMZM5G831009 or GRMZM2G151967 or GRMZM5G839794 or AC211394.4_FGP004 or GRMZM5G839794 or GRMZM2G110063 or GRMZM5G839794 or GRMZM2G141277 or GRMZM5G839794 or GRMZM2G050201 or GRMZM5G839794 or AC196779.3_FGP003 or GRMZM5G839794 or GRMZM2G103526 or GRMZM5G839794 or GRMZM2G371793 or GRMZM5G839794 or GRMZM2G001508 or GRMZM5G839794 or GRMZM2G077466 or GRMZM5G839794 or GRMZM2G404769 or GRMZM5G839794 or GRMZM2G014193 or GRMZM5G839794 or GRMZM2G141584 or GRMZM5G839794 or GRMZM2G109071 or GRMZM5G839794 or GRMZM2G111425 or GRMZM5G839794 or GRMZM5G839422 or GRMZM5G839794 or GRMZM2G097533 or GRMZM5G839794 or GRMZM2G057140 or GRMZM5G839794 or GRMZM2G093101 or GRMZM5G839794 or AC202435.3_FGP003 or GRMZM5G839794 or GRMZM2G152447 or GRMZM5G839794 or GRMZM2G152477 or GRMZM5G839794 or GRMZM2G017223 or GRMZM5G839794 or GRMZM2G454018 or GRMZM5G839794 or GRMZM2G174549 or GRMZM5G839794 or GRMZM2G022997 or GRMZM5G839794 or GRMZM2G351232 or GRMZM5G839794 or GRMZM2G151967 or AC211394.4_FGP004 or GRMZM2G110063 or AC211394.4_FGP004 or GRMZM2G141277 or AC211394.4_FGP004 or GRMZM2G050201 or AC211394.4_FGP004 or AC196779.3_FGP003 or AC211394.4_FGP004 or GRMZM2G103526 or AC211394.4_FGP004 or GRMZM2G371793 or AC211394.4_FGP004 or GRMZM2G001508 or AC211394.4_FGP004 or GRMZM2G077466 or AC211394.4_FGP004 or GRMZM2G404769 or AC211394.4_FGP004 or GRMZM2G014193 or AC211394.4_FGP004 or GRMZM2G141584 or AC211394.4_FGP004 or GRMZM2G109071 or AC211394.4_FGP004 or GRMZM2G111425 or AC211394.4_FGP004 or GRMZM5G839422 or AC211394.4_FGP004 or GRMZM2G097533 or AC211394.4_FGP004 or GRMZM2G057140 or AC211394.4_FGP004 or GRMZM2G093101 or AC211394.4_FGP004 or AC202435.3_FGP003 or AC211394.4_FGP004 or GRMZM2G152447 or AC211394.4_FGP004 or GRMZM2G152477 or AC211394.4_FGP004 or GRMZM2G017223 or AC211394.4_FGP004 or GRMZM2G454018 or AC211394.4_FGP004 or GRMZM2G174549 or AC211394.4_FGP004 or GRMZM2G022997 or AC211394.4_FGP004 or GRMZM2G351232 or AC211394.4_FGP004 or GRMZM2G151967 or GRMZM2G110063 or GRMZM2G141277 or GRMZM2G110063 or GRMZM2G050201 or GRMZM2G110063 or AC196779.3_FGP003 or GRMZM2G110063 or GRMZM2G103526 or GRMZM2G110063 or GRMZM2G371793 or GRMZM2G110063 or GRMZM2G001508 or GRMZM2G110063 or GRMZM2G077466 or GRMZM2G110063 or GRMZM2G404769 or GRMZM2G110063 or GRMZM2G014193 or GRMZM2G110063 or GRMZM2G141584 or GRMZM2G110063 or GRMZM2G109071 or GRMZM2G110063 or GRMZM2G111425 or GRMZM2G110063 or GRMZM5G839422 or GRMZM2G110063 or GRMZM2G097533 or GRMZM2G110063 or GRMZM2G057140 or GRMZM2G110063 or GRMZM2G093101 or GRMZM2G110063 or AC202435.3_FGP003 or GRMZM2G110063 or GRMZM2G152447 or GRMZM2G110063 or GRMZM2G152477 or GRMZM2G110063 or GRMZM2G017223 or GRMZM2G110063 or GRMZM2G454018 or GRMZM2G110063 or GRMZM2G174549 or GRMZM2G110063 or GRMZM2G022997 or GRMZM2G110063 or GRMZM2G351232 or GRMZM2G110063 or GRMZM2G151967 or GRMZM2G141277 or GRMZM2G050201 or GRMZM2G141277 or AC196779.3_FGP003 or GRMZM2G141277 or GRMZM2G103526 or GRMZM2G141277 or GRMZM2G371793 or GRMZM2G141277 or GRMZM2G001508 or GRMZM2G141277 or GRMZM2G077466 or GRMZM2G141277 or GRMZM2G404769 or GRMZM2G141277 or GRMZM2G014193 or GRMZM2G141277 or GRMZM2G141584 or GRMZM2G141277 or GRMZM2G109071 or GRMZM2G141277 or GRMZM2G111425 or GRMZM2G141277 or GRMZM5G839422 or GRMZM2G141277 or GRMZM2G097533 or GRMZM2G141277 or GRMZM2G057140 or GRMZM2G141277 or GRMZM2G093101 or GRMZM2G141277 or AC202435.3_FGP003 or GRMZM2G141277 or GRMZM2G152447 or GRMZM2G141277 or GRMZM2G152477 or GRMZM2G141277 or GRMZM2G017223 or GRMZM2G141277 or GRMZM2G454018 or GRMZM2G141277 or GRMZM2G174549 or GRMZM2G141277 or GRMZM2G022997 or GRMZM2G141277 or GRMZM2G351232 or GRMZM2G141277 or GRMZM2G151967 or GRMZM2G050201 or AC196779.3_FGP003 or GRMZM2G050201 or GRMZM2G103526 or GRMZM2G050201 or GRMZM2G371793 or GRMZM2G050201 or GRMZM2G001508 or GRMZM2G050201 or GRMZM2G077466 or GRMZM2G050201 or GRMZM2G404769 or GRMZM2G050201 or GRMZM2G014193 or GRMZM2G050201 or GRMZM2G141584 or GRMZM2G050201 or GRMZM2G109071 or GRMZM2G050201 or GRMZM2G111425 or GRMZM2G050201 or GRMZM5G839422 or GRMZM2G050201 or GRMZM2G097533 or GRMZM2G050201 or GRMZM2G057140 or GRMZM2G050201 or GRMZM2G093101 or GRMZM2G050201 or AC202435.3_FGP003 or GRMZM2G050201 or GRMZM2G152447 or GRMZM2G050201 or GRMZM2G152477 or GRMZM2G050201 or GRMZM2G017223 or GRMZM2G050201 or GRMZM2G454018 or GRMZM2G050201 or GRMZM2G174549 or GRMZM2G050201 or GRMZM2G022997 or GRMZM2G050201 or GRMZM2G351232 or GRMZM2G050201 or GRMZM2G151967 or AC196779.3_FGP003 or GRMZM2G103526 or AC196779.3_FGP003 or GRMZM2G371793 or AC196779.3_FGP003 or GRMZM2G001508 or AC196779.3_FGP003 or GRMZM2G077466 or AC196779.3_FGP003 or GRMZM2G404769 or AC196779.3_FGP003 or GRMZM2G014193 or AC196779.3_FGP003 or GRMZM2G141584 or AC196779.3_FGP003 or GRMZM2G109071 or AC196779.3_FGP003 or GRMZM2G111425 or AC196779.3_FGP003 or GRMZM5G839422 or AC196779.3_FGP003 or GRMZM2G097533 or AC196779.3_FGP003 or GRMZM2G057140 or AC196779.3_FGP003 or GRMZM2G093101 or AC196779.3_FGP003 or AC202435.3_FGP003 or AC196779.3_FGP003 or GRMZM2G152447 or AC196779.3_FGP003 or GRMZM2G152477 or AC196779.3_FGP003 or GRMZM2G017223 or AC196779.3_FGP003 or GRMZM2G454018 or AC196779.3_FGP003 or GRMZM2G174549 or AC196779.3_FGP003 or GRMZM2G022997 or AC196779.3_FGP003 or GRMZM2G351232 or AC196779.3_FGP003 or GRMZM2G151967 or GRMZM2G103526 or GRMZM2G371793 or GRMZM2G103526 or GRMZM2G001508 or GRMZM2G103526 or GRMZM2G077466 or GRMZM2G103526 or GRMZM2G404769 or GRMZM2G103526 or GRMZM2G014193 or GRMZM2G103526 or GRMZM2G141584 or GRMZM2G103526 or GRMZM2G109071 or GRMZM2G103526 or GRMZM2G111425 or GRMZM2G103526 or GRMZM5G839422 or GRMZM2G103526 or GRMZM2G097533 or GRMZM2G103526 or GRMZM2G057140 or GRMZM2G103526 or GRMZM2G093101 or GRMZM2G103526 or AC202435.3_FGP003 or GRMZM2G103526 or GRMZM2G152447 or GRMZM2G103526 or GRMZM2G152477 or GRMZM2G103526 or GRMZM2G017223 or GRMZM2G103526 or GRMZM2G454018 or GRMZM2G103526 or GRMZM2G174549 or GRMZM2G103526 or GRMZM2G022997 or GRMZM2G103526 or GRMZM2G351232 or GRMZM2G103526 or GRMZM2G151967 or GRMZM2G371793 or GRMZM2G001508 or GRMZM2G371793 or GRMZM2G077466 or GRMZM2G371793 or GRMZM2G404769 or GRMZM2G371793 or GRMZM2G014193 or GRMZM2G371793 or GRMZM2G141584 or GRMZM2G371793 or GRMZM2G109071 or GRMZM2G371793 or GRMZM2G111425 or GRMZM2G371793 or GRMZM5G839422 or GRMZM2G371793 or GRMZM2G097533 or GRMZM2G371793 or GRMZM2G057140 or GRMZM2G371793 or GRMZM2G093101 or GRMZM2G371793 or AC202435.3_FGP003 or GRMZM2G371793 or GRMZM2G152447 or GRMZM2G371793 or GRMZM2G152477 or GRMZM2G371793 or GRMZM2G017223 or GRMZM2G371793 or GRMZM2G454018 or GRMZM2G371793 or GRMZM2G174549 or GRMZM2G371793 or GRMZM2G022997 or GRMZM2G371793 or GRMZM2G351232 or GRMZM2G371793 or GRMZM2G151967 or GRMZM2G001508 or GRMZM2G077466 or GRMZM2G001508 or GRMZM2G404769 or GRMZM2G001508 or GRMZM2G014193 or GRMZM2G001508 or GRMZM2G141584 or GRMZM2G001508 or GRMZM2G109071 or GRMZM2G001508 or GRMZM2G111425 or GRMZM2G001508 or GRMZM5G839422 or GRMZM2G001508 or GRMZM2G097533 or GRMZM2G001508 or GRMZM2G057140 or GRMZM2G001508 or GRMZM2G093101 or GRMZM2G001508 or AC202435.3_FGP003 or GRMZM2G001508 or GRMZM2G152447 or GRMZM2G001508 or GRMZM2G152477 or GRMZM2G001508 or GRMZM2G017223 or GRMZM2G001508 or GRMZM2G454018 or GRMZM2G001508 or GRMZM2G174549 or GRMZM2G001508 or GRMZM2G022997 or GRMZM2G001508 or GRMZM2G351232 or GRMZM2G001508 or GRMZM2G151967 or GRMZM2G077466 or GRMZM2G404769 or GRMZM2G077466 or GRMZM2G014193 or GRMZM2G077466 or GRMZM2G141584 or GRMZM2G077466 or GRMZM2G109071 or GRMZM2G077466 or GRMZM2G111425 or GRMZM2G077466 or GRMZM5G839422 or GRMZM2G077466 or GRMZM2G097533 or GRMZM2G077466 or GRMZM2G057140 or GRMZM2G077466 or GRMZM2G093101 or GRMZM2G077466 or AC202435.3_FGP003 or GRMZM2G077466 or GRMZM2G152447 or GRMZM2G077466 or GRMZM2G152477 or GRMZM2G077466 or GRMZM2G017223 or GRMZM2G077466 or GRMZM2G454018 or GRMZM2G077466 or GRMZM2G174549 or GRMZM2G077466 or GRMZM2G022997 or GRMZM2G077466 or GRMZM2G351232 or GRMZM2G077466 or GRMZM2G151967 or GRMZM2G404769 or GRMZM2G014193 or GRMZM2G404769 or GRMZM2G141584 or GRMZM2G404769 or GRMZM2G109071 or GRMZM2G404769 or GRMZM2G111425 or GRMZM2G404769 or GRMZM5G839422 or GRMZM2G404769 or GRMZM2G097533 or GRMZM2G404769 or GRMZM2G057140 or GRMZM2G404769 or GRMZM2G093101 or GRMZM2G404769 or AC202435.3_FGP003 or GRMZM2G404769 or GRMZM2G152447 or GRMZM2G404769 or GRMZM2G152477 or GRMZM2G404769 or GRMZM2G017223 or GRMZM2G404769 or GRMZM2G454018 or GRMZM2G404769 or GRMZM2G174549 or GRMZM2G404769 or GRMZM2G022997 or GRMZM2G404769 or GRMZM2G351232 or GRMZM2G404769 or GRMZM2G151967 or GRMZM2G014193 or GRMZM2G141584 or GRMZM2G014193 or GRMZM2G109071 or GRMZM2G014193 or GRMZM2G111425 or GRMZM2G014193 or GRMZM5G839422 or GRMZM2G014193 or GRMZM2G097533 or GRMZM2G014193 or GRMZM2G057140 or GRMZM2G014193 or GRMZM2G093101 or GRMZM2G014193 or AC202435.3_FGP003 or GRMZM2G014193 or GRMZM2G152447 or GRMZM2G014193 or GRMZM2G152477 or GRMZM2G014193 or GRMZM2G017223 or GRMZM2G014193 or GRMZM2G454018 or GRMZM2G014193 or GRMZM2G174549 or GRMZM2G014193 or GRMZM2G022997 or GRMZM2G014193 or GRMZM2G351232 or GRMZM2G014193 or GRMZM2G151967 or GRMZM2G141584 or GRMZM2G109071 or GRMZM2G141584 or GRMZM2G111425 or GRMZM2G141584 or GRMZM5G839422 or GRMZM2G141584 or GRMZM2G097533 or GRMZM2G141584 or GRMZM2G057140 or GRMZM2G141584 or GRMZM2G093101 or GRMZM2G141584 or AC202435.3_FGP003 or GRMZM2G141584 or GRMZM2G152447 or GRMZM2G141584 or GRMZM2G152477 or GRMZM2G141584 or GRMZM2G017223 or GRMZM2G141584 or GRMZM2G454018 or GRMZM2G141584 or GRMZM2G174549 or GRMZM2G141584 or GRMZM2G022997 or GRMZM2G141584 or GRMZM2G351232 or GRMZM2G141584 or GRMZM2G151967 or GRMZM2G109071 or GRMZM2G111425 or GRMZM2G109071 or GRMZM5G839422 or GRMZM2G109071 or GRMZM2G097533 or GRMZM2G109071 or GRMZM2G057140 or GRMZM2G109071 or GRMZM2G093101 or GRMZM2G109071 or AC202435.3_FGP003 or GRMZM2G109071 or GRMZM2G152447 or GRMZM2G109071 or GRMZM2G152477 or GRMZM2G109071 or GRMZM2G017223 or GRMZM2G109071 or GRMZM2G454018 or GRMZM2G109071 or GRMZM2G174549 or GRMZM2G109071 or GRMZM2G022997 or GRMZM2G109071 or GRMZM2G351232 or GRMZM2G109071 or GRMZM2G151967 or GRMZM2G111425 or GRMZM5G839422 or GRMZM2G111425 or GRMZM2G097533 or GRMZM2G111425 or GRMZM2G057140 or GRMZM2G111425 or GRMZM2G093101 or GRMZM2G111425 or AC202435.3_FGP003 or GRMZM2G111425 or GRMZM2G152447 or GRMZM2G111425 or GRMZM2G152477 or GRMZM2G111425 or GRMZM2G017223 or GRMZM2G111425 or GRMZM2G454018 or GRMZM2G111425 or GRMZM2G174549 or GRMZM2G111425 or GRMZM2G022997 or GRMZM2G111425 or GRMZM2G351232 or GRMZM2G111425 or GRMZM2G151967 or GRMZM5G839422 or GRMZM2G097533 or GRMZM5G839422 or GRMZM2G057140 or GRMZM5G839422 or GRMZM2G093101 or GRMZM5G839422 or AC202435.3_FGP003 or GRMZM5G839422 or GRMZM2G152447 or GRMZM5G839422 or GRMZM2G152477 or GRMZM5G839422 or GRMZM2G017223 or GRMZM5G839422 or GRMZM2G454018 or GRMZM5G839422 or GRMZM2G174549 or GRMZM5G839422 or GRMZM2G022997 or GRMZM5G839422 or GRMZM2G351232 or GRMZM5G839422 or GRMZM2G151967 or GRMZM2G097533 or GRMZM2G057140 or GRMZM2G097533 or GRMZM2G093101 or GRMZM2G097533 or AC202435.3_FGP003 or GRMZM2G097533 or GRMZM2G152447 or GRMZM2G097533 or GRMZM2G152477 or GRMZM2G097533 or GRMZM2G017223 or GRMZM2G097533 or GRMZM2G454018 or GRMZM2G097533 or GRMZM2G174549 or GRMZM2G097533 or GRMZM2G022997 or GRMZM2G097533 or GRMZM2G351232 or GRMZM2G097533 or GRMZM2G151967 or GRMZM2G057140 or GRMZM2G093101 or GRMZM2G057140 or AC202435.3_FGP003 or GRMZM2G057140 or GRMZM2G152447 or GRMZM2G057140 or GRMZM2G152477 or GRMZM2G057140 or GRMZM2G017223 or GRMZM2G057140 or GRMZM2G454018 or GRMZM2G057140 or GRMZM2G174549 or GRMZM2G057140 or GRMZM2G022997 or GRMZM2G057140 or GRMZM2G351232 or GRMZM2G057140 or GRMZM2G151967 or GRMZM2G093101 or AC202435.3_FGP003 or GRMZM2G093101 or GRMZM2G152447 or GRMZM2G093101 or GRMZM2G152477 or GRMZM2G093101 or GRMZM2G017223 or GRMZM2G093101 or GRMZM2G454018 or GRMZM2G093101 or GRMZM2G174549 or GRMZM2G093101 or GRMZM2G022997 or GRMZM2G093101 or GRMZM2G351232 or GRMZM2G093101 or GRMZM2G151967 or AC202435.3_FGP003 or GRMZM2G152447 or AC202435.3_FGP003 or GRMZM2G152477 or AC202435.3_FGP003 or GRMZM2G017223 or AC202435.3_FGP003 or GRMZM2G454018 or AC202435.3_FGP003 or GRMZM2G174549 or AC202435.3_FGP003 or GRMZM2G022997 or AC202435.3_FGP003 or GRMZM2G351232 or AC202435.3_FGP003 or GRMZM2G151967 or GRMZM2G152447 or GRMZM2G152477 or GRMZM2G152447 or GRMZM2G017223 or GRMZM2G152447 or GRMZM2G454018 or GRMZM2G152447 or GRMZM2G174549 or GRMZM2G152447 or GRMZM2G022997 or GRMZM2G152447 or GRMZM2G351232 or GRMZM2G152447 or GRMZM2G151967 or GRMZM2G152477 or GRMZM2G017223 or GRMZM2G152477 or GRMZM2G454018 or GRMZM2G152477 or GRMZM2G174549 or GRMZM2G152477 or GRMZM2G022997 or GRMZM2G152477 or GRMZM2G351232 or GRMZM2G152477 or GRMZM2G151967 or GRMZM2G017223 or GRMZM2G454018 or GRMZM2G017223 or GRMZM2G174549 or GRMZM2G017223 or GRMZM2G022997 or GRMZM2G017223 or GRMZM2G351232 or GRMZM2G017223 or GRMZM2G151967 or GRMZM2G454018 or GRMZM2G174549 or GRMZM2G454018 or GRMZM2G022997 or GRMZM2G454018 or GRMZM2G351232 or GRMZM2G454018 or GRMZM2G151967 or GRMZM2G174549 or GRMZM2G022997 or GRMZM2G174549 or GRMZM2G351232 or GRMZM2G174549 or GRMZM2G151967 or GRMZM2G022997 or GRMZM2G351232 or GRMZM2G022997 or GRMZM2G151967 or GRMZM2G351232 or GRMZM2G151967